Pathway: RNA polymerase - Campylobacter fetus subsp. venerealis cfvi03/293
KEGG pathway cfv03020
Organism: Campylobacter fetus subsp. venerealis cfvi03/293 (Prokaryotes > Bacteria > Campylobacterota > Campylobacter)
Genes are placed on KEGG's reference pathway by orthology. The organism may not use every step.
Class: Genetic Information Processing > Transcription

Genes:
  rpoA (CFVI03293_0059): DNA-directed RNA polymerase, alpha subunit [K03040; EC 2.7.7.6]
  rpoB (CFVI03293_1356): DNA-directed RNA polymerase, beta subunit [K03043; EC 2.7.7.6]
  rpoC (CFVI03293_1355): DNA-directed RNA polymerase, beta' subunit [K03046; EC 2.7.7.6]
  rpoZ (CFVI03293_1210): DNA-directed RNA polymerase, omega subunit [K03060; EC 2.7.7.6]
